Novobiocin biosynthesis in Pyrococcus furiosus COM1
Subsystem of Path2Models BMID000000142275, a genome-scale metabolic model of Pyrococcus furiosus COM1. It holds 2 reactions and 5 genes.
The model assigns no subsystems; reactions are grouped by the KEGG pathway of their KEGG reaction, so a group may be only a fragment of its pathway. Arrows are two-way because the pipeline did not curate directions.

1. L-tyrosine:2-oxoglutarate aminotransferase, EC 2.6.1.1, 2.6.1.5, 2.6.1.57, 2.6.1.9
   2-oxoglutarate + L-tyrosine zwitterion <=> 3-(4-hydroxyphenyl)pyruvate + L-glutamate  (intracellular)
   Genes: PFC_RS01740 [PFC_01730] or PFC_RS09985 [PFC_10095] or PFC_RS00530 [PFC_00530] or hisC [PFC_10280]
   KEGG R00734

2. Prephenate:NAD+ oxidoreductase(decarboxylating), EC 1.3.1.12, 1.3.1.43, 1.3.1.52
   prephenate + NAD(+) <=> NADH(2-) + CO(2) + 3-(4-hydroxyphenyl)pyruvate  (intracellular)
   Genes: PFC_RS09980 [PFC_10090]
   KEGG R01728

Genes: PFC_RS01740, PFC_RS09985, PFC_RS00530, hisC, PFC_RS09980